2702.176 (emmamglass/bacterialvaginosis_interactions): Exchange and demand reactions
Organism: Gardnerella vaginalis
74 reactions.

Boundary reactions, extracellular, both ways: Selenite; gly-L-asn; L-ala-L-his; Malonyl-CoA; tetracosanoate; fe3; Sphinganine 1-phosphate; Ala-Ala; Cl-; Tetrathionate; 6-hydroxymethyl dihydropterin; 3MOP; Dihydropteroate; Dethiobiotin; Citrate; Oxaloacetate; Farnesylfarnesylgeraniol; Acetyl-ACP; Co3+; Supraene; L-alanine-D-glutamate-meso-2,6-diaminoheptanedioate-D-alanine; L-met-L-ala; Mg; Selenocysteine; FADH2; TPP; L-Prolinylglycine; Ca2+; hexadecanoyl-acp; Catechol; K+; Selenate; 5-Methyltetrahydrofolate; UDP-N-acetylglucosamine; 3-Methyl-2-oxobutanoate; dAMP; fructoselysine; L-ala-L-gln; Quinolinate; Mn2+; Celloheptaose; L-ala-L-leu; Farnesyldiphosphate; Na+; L-Malate; Tetradecenoyl-CoA; H2O; H+; Sulfite; methymenaquinol 7; L-Alanine; L-Arginine; L-Asparagine; L-Aspartate; L-Cysteine; L-Glutamine; L-Glutamate; Glycine; L-Histidine; L-Isoleucine; L-Leucine; L-Lysine; L-Methionine; L-Phenylalanine; L-Proline; L-Serine; L-Threonine; L-Tryptophan; L-Tyrosine; L-Valine; D-Glucose; Co2+; Fe2+.

Boundary reactions, cytosol, leaves the system: Biomass.